2702.459 (emmamglass/bacterialvaginosis_interactions), a genome-scale metabolic model of Gardnerella vaginalis: subsystems with one or two reactions
The model file names no subsystems; reactions are grouped by the subsystem or pathway that their identifiers have in BiGG, VMH, KEGG or MetaCyc, so a group may be only a fragment of its pathway.
The model names genes by KEGG entries, such as gvg:HMPREF0421_20064. These are probably homologs, not this organism's own genes.

Aminoacyl-tRNA biosynthesis
- L-Glutamine + Glu-tRNA(Gln) + H2O + ATP ⇌ Gln-tRNA(Gln) + ADP + Phosphate + L-Glutamate + H+ in the cytosol. Glu-Trna(Gln):L-Glutamine Amido-Ligase(Adp-Forming) (EC 6.3.5.7), encoded by gvg:HMPREF0421_20064 or nac:AQV86_03005 or gvg:HMPREF0421_20065 or gvg:HMPREF0421_20063.
- Asn-tRNA(Asn) + ADP + Phosphate + L-Glutamate + 2 H+ ⇌ Asp-tRNA(Asn) + H2O + ATP + L-Glutamine in the cytosol. Asp-tRNA(Asn):L-glutamine amido-ligase (ADP-forming) (EC 6.3.5.6), encoded by gvg:HMPREF0421_20064 or nac:AQV86_03005 or gvg:HMPREF0421_20065 or gvg:HMPREF0421_20063.

Biosynthesis of ansamycins
- ribose-5-phosphate + Aminofructose 6-phosphate ⇌ Iminoerythrose 4-phosphate + Sedoheptulose7-phosphate in the cytosol. 1-deoxy-1-imino-D-erythrose 4-phosphate synthase (EC 2.2.1.1), encoded by gva:HMPREF0424_0902 or apv:Apar_0129.

molybdenum cofactor biosynthesis
- Molybdopterin + ATP ⇌ 5'-O-{[({[(5aR,8R,9aR)-2-amino-4-oxo-6-sulfanyl-7-sulfido-3,5,5a,8,9a,10-hexahydro-4H-pyrano[3,2-g]pteridin-8-yl]methoxy}phosphinato)oxy]phosphinato}adenosine + PPi in the cytosol. ATP:molybdopterin adenylyltransferase (EC 2.7.7.75), encoded by bbay:A4V04_07180.
- Molybdate + 5'-O-{[({[(5aR,8R,9aR)-2-amino-4-oxo-6-sulfanyl-7-sulfido-3,5,5a,8,9a,10-hexahydro-4H-pyrano[3,2-g]pteridin-8-yl]methoxy}phosphinato)oxy]phosphinato}adenosine + H+ ⇌ Mo-molybdopterin + H2O + AMP in the cytosol. Adenylyl-Molybdopterin:Molybdate Molybdate Transferase (Amp-Forming) (EC 2.10.1.1), encoded by aai:AARI_04680 or lxl:KDY119_02433 or iva:Isova_2221.

D-Alanine metabolism
- L-Alanine ⇌ D-Alanine in the cytosol. ALAR (EC 5.1.1.1), encoded by coa:DR71_1499 or gvg:HMPREF0421_20911.
- ATP + 2 D-Alanine → Ala-Ala + ADP + Phosphate + H+ in the cytosol. ALAALAr (EC 6.3.2.4), encoded by gva:HMPREF0424_1233.

Butanoate metabolism
- 4-Oxobutanoate + NADH + H+ ⇌ 4-Hydroxybutanoate + NAD in the cytosol. 4-Hydroxybutanoate:NAD+ oxidoreductase (EC 1.1.1.61, 1.2.1.16), encoded by gva:HMPREF0424_0561.
- Butanal + NAD + CoA ⇌ Butyryl-CoA + NADH + H+ in the cytosol. butanal dehydrogenase (EC 1.2.1.10, 1.2.1.57, 1.2.1.87), encoded by gvh:HMPREF9231_0240.

Steroid hormone biosynthesis
- Estrone 3-sulfate + H2O → Estrone + Sulfate + H+ in the cytosol. Estrone 3-sulfate sulfohydrolase (EC 3.1.6.1, 3.1.6.2), encoded by vir:X953_15095.

phenazine-1-carboxylate biosynthesis
- L-Glutamine + Chorismate ⇌ 2-amino-2-deoxyisochorismic acid + L-Glutamate in the cytosol. (2S)-2-Amino-4-Deoxychorismate:L-Glutamate Aminotransferase (EC 2.6.1.86), encoded by mste:MSTE_00260.

Glutathione metabolism
- R-S-Cysteinylglycine + H2O ⇌ R-S-Alanine + Glycine in the cytosol. Cytosol Aminopeptidase (EC 3.4.11.1, 3.4.11.2, 3.4.11.23), encoded by gva:HMPREF0424_1149.
- Cys-Gly + H2O ⇌ L-Cysteine + Glycine in the cytosol. L-cysteinylglycine dipeptidase (EC 3.4.11.1, 3.4.11.2, 3.4.11.23), encoded by gva:HMPREF0424_1149.

lactose degradation II
- 3-Ketolactose + H2O ⇌ 3-Keto-beta-D-galactose + beta-D-Glucose in the cytosol. 3-Ketolactose Hydrolase (EC 3.2.1.23), encoded by alus:STSP2_02529 or bbi:BBIF_0507 or stv:V470_03170 or lrs:PX52LOC_03356 or bbp:BBPR_0482.

base-degraded thiamine salvage
- NH3 + Toxopyrimidine → (4-amino-2-methylpyrimidin-5-yl)methanaminium + H2O + H+ in the cytosol. 4-amino-5-aminomethyl-2-methylpyrimidine aminohydrolase (EC 3.5.99.2), encoded by gvh:HMPREF9231_0569.

Tryptophan metabolism
- Serotonin + Acetyl-CoA → N-Acetylserotonin + CoA + H+ in the cytosol. Acetyl-CoA:aralkylamine N-acetyltransferase (EC 2.3.1.87), encoded by dto:TOL2_C19160.
- Indole-3-acetamide + H2O → Indoleacetate + NH3 in the cytosol. Indole Acetamide Hydrolase (EC 3.5.1.4), encoded by lagg:B0E33_10030.

Nitrogen metabolism
- N2 + 8 Reducedferredoxin + 16 H2O + 16 ATP ⇌ 8 Oxidizedferredoxin + H2 + 16 ADP + 16 Phosphate + 2 NH3 + 6 H+ in the cytosol. reduced ferredoxin:dinitrogen oxidoreductase (ATP-hydrolysing) (EC 1.18.6.1), encoded by ehl:EHLA_0587.
- Carbamate + ATP ⇌ ADP + Carbamoylphosphate in the cytosol. ATP:carbamate phosphotransferase (EC 2.7.2.2), encoded by haxi:HAALTHF_04080n or gvh:HMPREF9231_0806 or gvg:HMPREF0421_20757.

Chloroalkane and chloroalkene degradation
- Ethyne + H2O + ATP + H+ + Reducedferredoxin ⇌ Ethylene + ADP + Phosphate + Oxidizedferredoxin in the cytosol. Reduced Ferredoxin:Acetylene Oxidoreductase (Atp-Hydrolysing) (EC 1.18.6.1), encoded by ehl:EHLA_0587.
- cis-3-Chloro-2-propene-1-ol + NAD ⇌ cis-3-Chloroallyl aldehyde + NADH + H+ in the cytosol. cis-3-Chloro-2-propene-1-ol:NAD+ oxidoreductase (EC 1.1.1.1), encoded by gvg:HMPREF0421_20841 or gvh:HMPREF9231_0240.

ribose phosphorylation
- Ribose ⇌ beta-D-Ribofuranose in the cytosol. D-Ribose Pyranase (EC 5.-.-.-, 5.4.99.-, 5.4.99.62), encoded by gvg:HMPREF0421_20201.

Ubiquinone and other terpenoid-quinone biosynthesis
- L-Tyrosine + 2-Oxoglutarate ⇌ L-Glutamate + p-hydroxyphenylpyruvate in the cytosol. Tyrosine Transaminase (EC 2.6.1.1, 2.6.1.5, 2.6.1.57), encoded by gva:HMPREF0424_1220.
- 1-4-Dihydroxy-2-naphthoate + Phytyl diphosphate → Demethylphylloquinone + CO2 + PPi + 2 H+ in the cytosol. rxn04673 (EC 2.5.1.-), encoded by gva:HMPREF0424_0615.

Metabolism of xenobiotics by cytochrome P450
- Chloral hydrate + NADH + H+ ⇌ Trichloroethanol + H2O + NAD in the cytosol. Trichloroethanol:NAD+ oxidoreductase (EC 1.1.1.1), encoded by gvg:HMPREF0421_20841.

Naphthalene degradation
- (2-Naphthyl)methanol + NAD ⇌ 2-Naphthaldehyde + NADH + H+ in the cytosol. Alcohol:Nad+ Oxidoreductase (EC 1.1.1.1), encoded by gvg:HMPREF0421_20841 or gvh:HMPREF9231_0240.
- 1-Naphthalenemethanol + NAD ⇌ 1-Naphthaldehyde + NADH + H+ in the cytosol. 1-Hydroxymethylnaphthalene:Nad+ Oxidoreductase (EC 1.1.1.1), encoded by gvg:HMPREF0421_20841 or gvh:HMPREF9231_0240.

Fatty Acid Degradation
- 1-Alcohol + NAD ⇌ RCHO + NADH + H+ in the cytosol. primary_alcohol:NAD+ oxidoreductase (EC 1.1.1.1, 1.1.1.71), encoded by gvg:HMPREF0421_20841 or gvh:HMPREF9231_0240.
- 2 Acetyl-CoA ⇌ CoA + Acetoacetyl-CoA in the cytosol. Acetyl-Coa C-Acyltransferase, Putative / 3-Ketoacyl-Coa Thiolase, Putative (EC 2.3.1.9), encoded by gva:HMPREF0424_0362.

Retinol metabolism
- Retinol + NAD ⇌ Retinal + NADH + H+ in the cytosol. Retinol Dehydrogenase (EC 1.1.1.1, 1.1.1.105), encoded by gvg:HMPREF0421_20841.

superpathway of seleno-compound metabolism
- O-Acetyl-L-serine + Selenide ⇌ Selenocysteine + Acetate in the cytosol. O3-Acetyl-L-serine acetate-lyase (adding hydrogen sulfide) (EC 2.5.1.47), encoded by pfla:Pflav_073950 or gvg:HMPREF0421_21031.

Biotin metabolism
- BIOT + ATP → Biotinyl-5-AMP + PPi in the cytosol. Biotin:CoA ligase (AMP-forming) (EC 6.2.1.11, 6.3.4.10, 6.3.4.11), encoded by wci:WS105_0555 or gva:HMPREF0424_1201.
- Apo-[carboxylase] + Biotinyl-5-AMP ⇌ Holo-[carboxylase] + AMP + 2 H+ in the cytosol. Biotinyl-5'-AMP:apo-[carboxylase] ligase (AMP-forming) (EC 6.3.4.10, 6.3.4.11, 6.3.4.15), encoded by wci:WS105_0555 or gva:HMPREF0424_1201.

Butirosin and neomycin biosynthesis
- NADPH + FMN + H+ ⇌ FMNH2 + NADP in the cytosol. FMN reductase (EC 1.5.1.-, 1.5.1.29, 1.5.1.38), encoded by gvg:HMPREF0421_20229.

Styrene degradation
- Acrylamide + H2O → Acrylate + NH3 in the cytosol. Acrylamidase (EC 3.5.1.4), encoded by lagg:B0E33_10030.

cyanate degradation
- H+ + H2CO3 ⇌ H2O + CO2 in the cytosol. Carbonic acid hydro-lyase (EC 4.2.1.1), encoded by gvh:HMPREF9231_0030.

Inositol phosphate metabolism
- Inositol 1-phosphate + H2O → L-Inositol + Phosphate in the cytosol. 1D-myo-Inositol 1-phosphate phosphohydrolase (EC 3.1.3.25), encoded by gva:HMPREF0424_0896.
- Inositol 4-phosphate + H2O → Phosphate + L-Inositol in the cytosol. 1D-myo-Inositol 4-phosphate phosphohydrolase (EC 3.1.3.25), encoded by gva:HMPREF0424_0896.

enterobacterial common antigen biosynthesis
- UDP-N-acetylglucosamine + Undecaprenylphosphate ⇌ Undecaprenyl diphospho N-acetyl-glucosamine + UMP in the cytosol. Udp-N-Acetyl-D-Glucosamine:Undecaprenyl-Phosphate N-Acetyl-D-Glucosamine Phosphotransferase (EC 2.7.8.33), encoded by gva:HMPREF0424_1083.

Synthesis and degradation of ketone bodies
- Acetoacetyl-CoA + H2O + Acetyl-CoA → CoA + H+ + HMG-CoA in the cytosol. Hydroxymethylglutaryl Coa Synthase, Mitochondrial (EC 2.3.3.10, 4.1.3.5), encoded by gva:HMPREF0424_0359.

Limonene and pinene degradation
- (4S,7R)-4-Isopropenyl-7-methyl-2-oxo-oxepanone + H2O → (3S)-6-Hydroxy-3-isopropenyl-heptanoate + H+ in the cytosol. 4-isopropenyl-7-methyloxepan-2-one lactonohydrolase (EC 3.1.1.83), encoded by lmoi:VV02_08280.

Caprolactam degradation
- 2-Oxepanone + H2O → 6-Hydroxyhexanoate + H+ in the cytosol. epsilon-Caprolactone lactonohydrolase (EC 3.1.1.-, 3.1.1.17), encoded by lmoi:VV02_08280.

Ascorbate and aldarate metabolism
- L-Ascorbate + Protein N-pros-phosphohistidine ⇌ L-Ascorbate 6-phosphate + Protein histidine in the cytosol. rxn07486 (EC 2.7.1.69), encoded by gva:HMPREF0424_0633.

Fatty acid elongation
- Acetyl-CoA + Butyryl-CoA ⇌ 3-Oxohexanoyl-CoA + CoA in the cytosol. Acetyl-Coa C-Acyltransferase, Putative / 3-Ketoacyl-Coa Thiolase, Putative (EC 2.3.1.16, 2.3.1.9), encoded by gva:HMPREF0424_0362.

Sulfur metabolism
- Alkanesulfonate + O2 + FMNH2 ⇌ H2O + FMN + Sulfite + RCHO in the cytosol. alkanesulfonate, reduced-FMN:oxygen oxidoreductase (EC 1.14.14.5), encoded by pam:PANA_1376.

Chlorocyclohexane and chlorobenzene degradation
- Chloroacetic acid + H2O ⇌ Cl- + H+ + Glycolate in the cytosol. Chloroacetic acid halidohydrolase (EC 3.8.1.2, 3.8.1.3), encoded by gva:HMPREF0424_0848.

Pentose and glucuronate interconversions
- UTP + Glucose-1-phosphate ⇌ PPi + UDP-glucose in the cytosol. GALU (EC 2.7.7.9), encoded by gvh:HMPREF9231_0746.

Cyanoamino acid metabolism
- H2O + (R)-Prunasin ⇌ Mandelonitrile + ALPHA-D-GLUCOSE in the cytosol. (R)-Prunasin beta-D-glucohydrolase (EC 3.2.1.118), encoded by now:GBF35_11770.
- (R)-Prunasin + ALPHA-D-GLUCOSE ⇌ (R)-Amygdalin + H2O in the cytosol. amygdalin beta-glucosidase (EC 3.2.1.117), encoded by now:GBF35_11770.

Phenylpropanoid biosynthesis
- beta-D-Glucosyl-2-coumarinate + H2O ⇌ 2-Coumarinate + beta-D-Glucose in the cytosol. Beta-D-Glucosyl-2-Coumarinate Glucohydrolase (EC 3.2.1.21), encoded by now:GBF35_11770.

superpathway of ergosterol biosynthesis I
- NADH-P-OR-NOP + 2 Farnesyldiphosphate ⇌ Supraene + NAD(P)+ + 2 PPi + H+ in the cytosol. squalene synthase (EC 2.5.1.21), no gene assigned.

pyoverdine I biosynthesis
- L-Lysine + L-Arginine + L-2,4-Diaminobutyrate + 2 N5-formyl-N5-hydroxy-L-ornithine + 11 ATP + L-Glutamate + 2 L-Serine + L-Tyrosine + 2 L-Threonine ⇌ ferribactin + H2O + 11 PPi + 11 AMP + 22 H+ in the cytosol. rxn42091_c, no gene assigned.
- 2 N5-formyl-N5-hydroxy-L-ornithine + L-Glutamate + L-Lysine + L-Arginine + 2 L-Serine + L-Tyrosine + 2 L-Threonine + L-2,4-Diaminobutyrate ⇌ ferribactin + 12 H2O in the cytosol. RXN-11126, no gene assigned.

pyridoxal 5'-phosphate biosynthesis II
- L-Glutamine + ribose-5-phosphate + Glyceraldehyde3-phosphate → Pyridoxal phosphate + 3 H2O + Phosphate + L-Glutamate + H+ in the cytosol. Pyridoxal 5'-Phosphate Synthase (Glutamine Hydrolyzing) (EC 4.3.3.6), no gene assigned.

Carotenoid biosynthesis
- 3 FADH2 + 4,4'-Diaponeurosporene → Dehydrosqualene + 3 FAD in the cytosol. 4,4'-Diapophytoene:Fad Oxidoreductase (EC 1.3.8.o), no gene assigned.
- Dehydrosqualene → 4,4'-Diaponeurosporene + 6 H+ in the cytosol. 4,4'-Diapophytoene:Fad Oxidoreductase (EC 1.3.8.2), no gene assigned.

canavanine degradation
- Canavanine + H2O ⇌ Urea + Canaline + H+ in the cytosol. RXN-34 (EC 3.5.3.1), no gene assigned.
- NADPH + 2 H+ + Canaline → NADP + NH3 + L-Homoserine in the cytosol. RXN-35 (EC 1.6.6.-), no gene assigned.

L-methionine biosynthesis IV (archaea)
- 2 Reduced-ferredoxins + 3 H+ + H2S + L-Aspartate4-semialdehyde ⇌ 2 Oxidized-ferredoxins + H2O + Homocysteine in the cytosol. rxn41427_c (EC 2.8.1.m), no gene assigned.

archaetidylserine and archaetidylethanolamine biosynthesis
- (2S)-2,3-bis{[(3R,7R,11R)-3,7,11,15-tetramethylhexadecyl]oxy}propyl phosphate + 16 Oxidized-ferredoxins ⇌ 2,3-Bis-O-(geranylgeranyl)glycerol 1-phosphate + 16 H+ + 16 Reduced-ferredoxins in the cytosol. rxn45744_c, no gene assigned.
- 8 NAD(P)+ + (2S)-2,3-bis{[(3R,7R,11R)-3,7,11,15-tetramethylhexadecyl]oxy}propyl phosphate ⇌ 8 H+ + 2,3-Bis-O-(geranylgeranyl)glycerol 1-phosphate + 8 NADH-P-OR-NOP in the cytosol. rxn46348_c (EC 1.3.1.101), no gene assigned.

superpathway of phospholipid biosynthesis I (bacteria)
- Glycerol-3-phosphate + strcoa ⇌ CoA + 1-octadecanoyl-sn-glycerol 3-phosphate in the cytosol. Acyl-Coa:Sn-Glycerol-3-Phosphate 1-O-Acyltransferase (EC 2.3.1.15), no gene assigned.

hypotaurine degradation
- Hypotaurine + Pyruvate ⇌ 2-sulfinoacetaldehyde + L-Alanine in the cytosol. rxn42436_c (EC 2.6.1.77), no gene assigned.
- H2O + 2-sulfinoacetaldehyde ⇌ Acetaldehyde + Sulfite in the cytosol. rxn44232_c, no gene assigned.

poly(ribitol phosphate) wall teichoic acid biosynthesis I (B. subtilis)
- UDP-N-acetyl-D-mannosamine + Undecaprenyl diphospho N-acetyl-glucosamine ⇌ N-Acetyl-beta-D-mannosaminyl-1,4-N-acetyl-D- glucosaminyldiphosphoundecaprenol + UDP in the cytosol. Udp-N-Acetyl-D-Mannosamine:N-Acetyl-Beta-D-Glucosaminyldiphosphoundecaprenol Beta-1,4-N-Acetylmannosaminyltransferase (EC 2.4.1.187), no gene assigned.

cellulose degradation I (cellulosome)
- 3 H2O + Cellotetraose ⇌ 4 D-Glucose in the cytosol. rxn46555_c, no gene assigned.

indole-3-acetate degradation
- O2 + 3 H+ + Anthranilate + NADH-P-OR-NOP ⇌ Catechol + CO2 + NH3 + NAD(P)+ in the cytosol. Anthranilate Hydroxylase (EC 1.14.12.1), no gene assigned.

fructoselysine and psicoselysine degradation
- ATP + fructoselysine ⇌ Fructoselysine 6-phosphate + ADP + H+ in the cytosol. rxn11510 (EC 2.7.1.-, 2.7.1.218), no gene assigned.

iron reduction and absorption
- 2 Fe2+ [extracellular] ⇌ 2 Fe2+ [cytosol]. RXN-9458.ce, no gene assigned.

1,3-propanediol biosynthesis (engineered)
- D-Glucose [extracellular] + H+ [extracellular] ⇌ D-Glucose [cytosol] + H+ [cytosol]. D-glucose transport in via proton symport, no gene assigned.

hydrogen production I
- NAD + 2 H2 + 2 Oxidized-ferredoxins ⇌ NADH + 3 H+ + 2 Reduced-ferredoxins in the cytosol. bifurcating [FeFe] hydrogenase (EC 1.12.1.4), no gene assigned.

nitrogen fixation I (ferredoxin)
- 16 H2O + 16 ATP + N2 + 8 Reduced-ferredoxins ⇌ 16 ADP + 16 Phosphate + 2 NH3 + 6 H+ + H2 + 8 Oxidized-ferredoxins in the cytosol. NITROGENASE-RXN (EC 1.18.6.1), no gene assigned.